One subsystem of unknown_taxon_SEED_model (freiburgermsu/CommScores), a genome-scale metabolic model of an organism or community that the file does not name: 7 reactions and 12 genes.
The model file names no subsystems; reactions are grouped by the subsystem or pathway that their identifiers have in BiGG, VMH, KEGG or MetaCyc, so a group may be only a fragment of its pathway.

- H2O [cytosol] + ATP [cytosol] + Molybdate [extracellular] => ADP [cytosol] + Phosphate [cytosol] + H+ [cytosol] + Molybdate [cytosol]. ATP phosphohydrolase molybdate importing (EC 3.6.3.29, 3.A.1.8.-), encoded by PAg1_S5_assembly.RAST.CDS.437 or PAg1_S5_assembly.RAST.CDS.437_mRNA.
- H+ + Molybdate + 5'-O-{[({[(5aR,8R,9aR)-2-amino-4-oxo-6-sulfanyl-7-sulfido-3,5,5a,8,9a,10-hexahydro-4H-pyrano[3,2-g]pteridin-8-yl]methoxy}phosphinato)oxy]phosphinato}adenosine => H2O + AMP + Mo-molybdopterin in the cytosol. adenylyl molybdopterin molybdate molybdate transferase AMP forming (EC 2.10.1.1), encoded by PAg1_S5_assembly.RAST.CDS.528 or PAg1_S5_assembly.RAST.CDS.528_mRNA.
- H2O + (8S)-3',8-cyclo-7,8-dihydroguanosine 5'-triphosphate <=> PPi + 8-amino-2,12,12-trihydroxy-4,4a,5a,6,9,10,11,11a,12,12a-decahydro-[1,3,2]dioxaphosphinino[4',5':5,6]pyrano[3,2-g]pteridine 2-oxide in the cytosol. rxn45996_c0 (EC 4.6.1.17), encoded by PAg1_S5_assembly.RAST.CDS.455 or PAg1_S5_assembly.RAST.CDS.455_mRNA.
- H2O + 8-amino-2,12,12-trihydroxy-4,4a,5a,6,9,10,11,11a,12,12a-decahydro-[1,3,2]dioxaphosphinino[4',5':5,6]pyrano[3,2-g]pteridine 2-oxide + 2 Thiocarboxylated-MPT-synthases <=> 4 H+ + Molybdopterin + 2 C-terminal Gly-Gly residue in the cytosol. rxn41896_c0 (EC 2.8.1.12), encoded by PAg1_S5_assembly.RAST.CDS.457 or PAg1_S5_assembly.RAST.CDS.457_mRNA.
- Molybdopterin + 2 MPT Synthases => H2O + 8-amino-2,12,12-trihydroxy-4,4a,5a,6,9,10,11,11a,12,12a-decahydro-[1,3,2]dioxaphosphinino[4',5':5,6]pyrano[3,2-g]pteridine 2-oxide + 2 Thiocarboxylated-MPT-synthases in the cytosol. thiocarboxylated molybdopterin synthase cyclic pyranopterin monophosphate sulfurtransferase (EC 2.8.1.12), encoded by PAg1_S5_assembly.RAST.CDS.457 or PAg1_S5_assembly.RAST.CDS.457_mRNA.
- ATP + Molybdopterin <=> PPi + 5'-O-{[({[(5aR,8R,9aR)-2-amino-4-oxo-6-sulfanyl-7-sulfido-3,5,5a,8,9a,10-hexahydro-4H-pyrano[3,2-g]pteridin-8-yl]methoxy}phosphinato)oxy]phosphinato}adenosine in the cytosol. ATP:molybdopterin adenylyltransferase (EC 2.7.7.75), encoded by PAg1_S5_assembly.RAST.CDS.1641 or PAg1_S5_assembly.RAST.CDS.1641_mRNA.
- PPi + Carboxyadenylated-MPT-synthases => ATP + MPT Synthases in the cytosol. adenylyltransferase and sulfurtransferase MOCS3 (EC 2.7.7.80), encoded by PAg1_S5_assembly.RAST.CDS.527 or PAg1_S5_assembly.RAST.CDS.527_mRNA.

Subsystem: molybdenum cofactor biosynthesis